One subsystem of unknown_taxon_SEED_model (freiburgermsu/CommScores), a genome-scale metabolic model of an organism or community that the file does not name: 6 reactions and 10 genes.
The model file names no subsystems; reactions are grouped by the subsystem or pathway that their identifiers have in BiGG, VMH, KEGG or MetaCyc, so a group may be only a fragment of its pathway.

reaction | equation | compartment | EC | gene rule | PMID
nitrous oxide NAD plus oxidoreductase | NADH [cytosol] + H+ [cytosol] + 2 NO [extracellular] → H2O [cytosol] + NAD [cytosol] + Nitrous oxide [extracellular] | several | 1.7.1.14 | KA_S6_assembly.RAST.CDS.1900 or KA_S6_assembly.RAST.CDS.1900_mRNA | -
ammonium-hydroxide:NADP+ oxidoreductase | 3 NADH + 5 H+ + Nitrite → 2 H2O + 3 NAD + NH3 | cytosol | 1.6.6.-, 1.7.1.15, 1.7.1.4 | (KA_S6_assembly.RAST.CDS.3319 or KA_S6_assembly.RAST.CDS.3319_mRNA) and (KA_S6_assembly.RAST.CDS.3320 or KA_S6_assembly.RAST.CDS.3320_mRNA) | -
carbonate hydro lyase carbon dioxide forming | H+ + H2CO3 ⇌ H2O + CO2 | cytosol | 4.2.1.1 | KA_S6_assembly.RAST.CDS.2552 or KA_S6_assembly.RAST.CDS.2552_mRNA | -
ammonia NAD plus oxidoreductase | H2O + NAD + NH3 ⇌ NADH + 2 H+ + Hydroxylamine | cytosol | 1.7.1.10, 1.7.99.1 | KA_S6_assembly.RAST.CDS.2663 or KA_S6_assembly.RAST.CDS.2663_mRNA | -
Nitrite reductase NADPH | 3 NADPH + 5 H+ + Nitrite → 2 H2O + 3 NADP + NH3 | cytosol | 1.7.1.4 | (KA_S6_assembly.RAST.CDS.3319 or KA_S6_assembly.RAST.CDS.3319_mRNA) and (KA_S6_assembly.RAST.CDS.3320 or KA_S6_assembly.RAST.CDS.3320_mRNA) | -
carbamate hydro-lyase | 2 H+ + Carbamate → CO2 + NH3 | cytosol | 3.5.1.110, 4.2.1.104 | unknown gene | -

Subsystem: Nitrogen metabolism